pyruvate fermentation to (S)-acetoin in an organism or community that the file does not name
Subsystem of GCA_002925905.1 (dienerlab/2026_strain_course), a genome-scale metabolic model of an organism or community that the file does not name. It holds 8 reactions and 13 genes.

1. Acetoin:NAD+ oxidoreductase, EC 1.1.1.304
   NAD + ACTN ⇌ H+ + NADH + DTYL  (cytosol)
   Genes: PRDB01000001_1_455 or PRDB01000003_1_27 or PRDB01000008_1_176 or PRDB01000009_1_36 or PRDB01000015_1_59 or PRDB01000022_1_47 or PRDB01000022_1_48
   KEGG R02343; MetaNetX MNXR107452

2. pyruvate:pyruvate acetaldehydetransferase (decarboxylating), EC 2.2.1.6
   H+ + 2 Pyruvate → CO2 + ALCTT  (cytosol)
   Genes: (PRDB01000001_1_1042 or PRDB01000001_1_181 or PRDB01000001_1_379 or PRDB01000003_1_28 or PRDB01000017_1_22) and PRDB01000001_1_1043
   KEGG R00006; MetaNetX MNXR106335

3. 2-Acetolactate pyruvate-lyase (carboxylating), EC 2.2.1.6
   ALCTT + TPP ⇌ Pyruvate + 2-Hydroxyethyl-ThPP  (cytosol)
   Genes: (PRDB01000001_1_1042 or PRDB01000001_1_181 or PRDB01000001_1_379 or PRDB01000003_1_28 or PRDB01000017_1_22) and PRDB01000001_1_1043
   KEGG R03050; MetaNetX MNXR107912

4. pyruvate:thiamin diphosphate acetaldehydetransferase (decarboxylating), EC 1.2.4.1
   H+ + Pyruvate + TPP → CO2 + 2-Hydroxyethyl-ThPP  (cytosol)
   Genes: (PRDB01000001_1_1042 or PRDB01000001_1_181 or PRDB01000001_1_379 or PRDB01000003_1_28 or PRDB01000017_1_22) and (PRDB01000001_1_1043 or PRDB01000022_1_47) and PRDB01000022_1_48
   KEGG R00014; MetaNetX MNXR102428

5. (S)-2-Aceto-2-hydroxybutanoate pyruvate-lyase (carboxylating), EC 2.2.1.6
   2-Hydroxyethyl-ThPP + 2-Oxobutyrate ⇌ TPP + 2-Aceto-2-hydroxybutanoate  (cytosol)
   Genes: (PRDB01000001_1_1042 or PRDB01000001_1_181 or PRDB01000001_1_379 or PRDB01000003_1_28 or PRDB01000017_1_22) and PRDB01000001_1_1043

6. (S)-2-Acetolactate pyruvate-lyase (carboxylating), EC 2.2.1.6
   TPP + (2S)-2-hydroxy-2-methyl-3-oxobutanoate ⇌ Pyruvate + 2-Hydroxyethyl-ThPP  (cytosol)
   Genes: (PRDB01000001_1_1042 or PRDB01000001_1_181 or PRDB01000001_1_379 or PRDB01000003_1_28 or PRDB01000017_1_22) and PRDB01000001_1_1043

7. pyruvate:2-oxobutanoate acetaldehydetransferase (decarboxylating), EC 2.2.1.6
   H+ + Pyruvate + 2-Oxobutyrate → CO2 + 2-Aceto-2-hydroxybutanoate  (cytosol)
   Genes: (PRDB01000001_1_1042 or PRDB01000001_1_181 or PRDB01000001_1_379 or PRDB01000003_1_28 or PRDB01000017_1_22) and PRDB01000001_1_1043

8. pyruvate:pyruvate acetaldehydetransferase (decarboxylating), EC 2.2.1.6
   H+ + 2 Pyruvate → CO2 + (2S)-2-hydroxy-2-methyl-3-oxobutanoate  (cytosol)
   Genes: (PRDB01000001_1_1042 or PRDB01000001_1_181 or PRDB01000001_1_379 or PRDB01000003_1_28 or PRDB01000017_1_22) and PRDB01000001_1_1043